A KEGG organism pathway
Organism: Sulfitobacter sp. DSM 110093 (Prokaryotes > Bacteria > Alphaproteobacteria > Rhodobacterales)
Derived from the reference map by orthology, which does not show that the pathway is active here.
Only part of this genome's gene assignments is listed here.

Reactions
- Palmitoyl-CoA => trans-Hexadec-2-enoyl-CoA. Palmitoyl-CoA + FAD <=> trans-Hexadec-2-enoyl-CoA + FADH2 (R01279, EC 1.3.99.-). Catalysed by acyl-CoA dehydrogenase: fadE (DSM110093_00652).
- Tetradecanoyl-CoA => trans-Tetradec-2-enoyl-CoA. Tetradecanoyl-CoA + FAD <=> trans-Tetradec-2-enoyl-CoA + FADH2 (R03990, EC 1.3.99.-). Catalysed by acyl-CoA dehydrogenase: fadE.
- Lauroyl-CoA => 2-trans-Dodecenoyl-CoA. Lauroyl-CoA + FAD <=> 2-trans-Dodecenoyl-CoA + FADH2 (R03857, EC 1.3.99.-). Catalysed by acyl-CoA dehydrogenase: fadE.
- Decanoyl-CoA => trans-Dec-2-enoyl-CoA. Decanoyl-CoA + FAD <=> trans-Dec-2-enoyl-CoA + FADH2 (R04754, EC 1.3.99.-). Catalysed by acyl-CoA dehydrogenase: fadE.
- Octanoyl-CoA => trans-Oct-2-enoyl-CoA. Octanoyl-CoA + FAD <=> trans-Oct-2-enoyl-CoA + FADH2 (R03777, EC 1.3.99.-). Catalysed by acyl-CoA dehydrogenase: fadE.
- Hexanoyl-CoA => trans-Hex-2-enoyl-CoA. Hexanoyl-CoA + FAD <=> trans-Hex-2-enoyl-CoA + FADH2 (R04751, EC 1.3.99.-). Catalysed by acyl-CoA dehydrogenase: fadE.
- Butanoyl-CoA => Crotonoyl-CoA. Butanoyl-CoA + FAD <=> FADH2 + Crotonoyl-CoA (R01175, EC 1.3.99.-). Catalysed by acyl-CoA dehydrogenase: fadE.
- Glutaryl-CoA => Crotonoyl-CoA. Glutaryl-CoA + FAD <=> FADH2 + Crotonoyl-CoA + CO2 (R02487, EC 1.3.8.6). Catalysed by glutaryl-CoA dehydrogenase: acdA_1 (DSM110093_00828).
- Primary alcohol <=> Aldehyde. Primary alcohol + NAD+ <=> Aldehyde + NADH + H+ (R00623, EC 1.1.1.1). Catalysed by S-(hydroxymethyl)glutathione dehydrogenase / alcohol dehydrogenase: frmA_1 (DSM110093_01729), flhA_1 (DSM110093_02187), frmA_2 (DSM110093_02675).

This pathway is Fatty acid degradation - Sulfitobacter sp. DSM 110093.
KEGG pathway sulm00071
Class: Metabolism > Lipid metabolism
